2702.169 (emmamglass/bacterialvaginosis_interactions): Porphyrin and chlorophyll metabolism
Organism: Gardnerella vaginalis
7 reactions and 9 genes.
The model file names no subsystems; reactions are grouped by the subsystem or pathway that their identifiers have in BiGG, VMH, KEGG or MetaCyc, so a group may be only a fragment of its pathway.
Gene identifiers with a prefix, such as kal:KALB_1452, appear to be sequence matches in KEGG and can belong to other species.

reaction | equation | compartment | EC | gene rule | PMID
Anaerobic Cobalt Chelatase | Co2+ + Sirohydrochlorin ⇌ Cobalt-precorrin 2 + 2 H+ | cytosol | 4.99.1.3 | kal:KALB_1452 | -
(S)-4-Amino-5-oxopentanoate 4,5-aminomutase | L-Glutamate1-semialdehyde ⇌ 5-Aminolevulinate | cytosol | 5.4.3.8 | ckp:ckrop_1905 | -
Coproporphyrinogen-Iii:S-Adenosyl-L-Methionine Oxidoreductase(Decarboxylating) | CoproporphyrinogenIII + 2 S-Adenosyl-L-methionine ⇌ ProtoporphyrinogenIX + 2 5'-Deoxyadenosine + 2 CO2 + 2 L-Methionine | cytosol | 1.3.98.3, 1.3.99.22 | dfo:Dform_00671 | -
CobT | Dimethylbenzimidazole + Nicotinate ribonucleotide ⇌ alpha-Ribazole 5'-phosphate + H+ + Niacin | cytosol | 2.4.2.21 | bpsa:BBU_1201 | -
adenosylcobyric acid synthase (glutamine-hydrolysing) | Adenosyl cobyrinate diamide + 4 H2O + 4 ATP + 4 L-Glutamine ⇌ Adenosylcobyric acid + 4 ADP + 4 Phosphate + 4 L-Glutamate + 4 H+ | cytosol | 6.3.5.10 | dor:Desor_2793 | -
S-Adenosyl-L-Methionine:Cobalt-Precorrin-5B (C1)-Methyltransferase | Cobalt-precorrin 5B + S-Adenosyl-L-methionine ⇌ Cobalt-precorrin 6 + S-Adenosyl-homocysteine + H+ | cytosol | 2.1.1.195 | fpra:CG447_11805 or pth:PTH_0951 | -
Magnesium-protoporphyrin IX chelatase | Mg + Protoporphyrin + H2O + ATP ⇌ Mg-protoporphyrin IX + ADP + Phosphate + 3 H+ | cytosol | 6.6.1.1 | ssan:NX02_18490 or mka:MK0192 | -